One subsystem of Gut microbiome atlas model msp_0570, a genome-scale metabolic model of Bifidobacterium dentium (metagenomic species pangenome msp_0570): 7 reactions.
The model file names no subsystems; reactions are grouped by the subsystem or pathway that their identifiers have in BiGG, VMH, KEGG or MetaCyc, so a group may be only a fragment of its pathway.

1. ATP:pyridoxal 5'-phosphotransferase, EC 2.7.1.35
   ATP + Pyridoxal -> ADP + Pyridoxal phosphate  (cytosol)

2. Pyridoxine:NADP+ 4-oxidoreductase, EC 1.1.1.65
   NADPH + H+ + Pyridoxal -> NADP + Pyridoxol  (cytosol)

3. ATP:pyridoxal 5'-phosphotransferase, EC 2.7.1.35
   ATP + Pyridoxol -> ADP + Pyridoxine phosphate  (cytosol)

4. ATP:pyridoxal 5'-phosphotransferase, EC 2.7.1.35
   ATP + PM -> ADP + Pyridoxamine phosphate  (cytosol)

5. 4-phospho-D-erythronate:NAD+ 2-oxidoreductase, EC 1.1.1.290
   NAD + 4-Phosphoerythronate <-> NADH + H+ + 2-Oxo-3-hydroxy-4-phosphobutanoate  (cytosol)

6. O-Phospho-4-hydroxy-L-threonine:2-oxoglutarate aminotransferase, EC 2.6.1.52
   2-Oxoglutarate + 4-(Phosphonooxy)-threonine <-> L-Glutamate + 2-Oxo-3-hydroxy-4-phosphobutanoate  (cytosol)

7. O-Phospho-4-hydroxy-L-threonine phospho-lyase (adding water), EC 4.2.3.1
   H2O + 4-(Phosphonooxy)-threonine -> Phosphate + H+ + 4-Hydroxy-L-threonine  (cytosol)

Subsystem: Vitamin B6 metabolism